AGORA2 Actinomyces sp ph3: NAD metabolism
Organism: Actinomyces sp ph3
14 reactions and 12 genes.

- H2O + NAD+ => AMP + 2 H+ + NMN in the cytosol. NAD diphosphatase (EC 3.6.1.22, 3.6.1.9), encoded by HGAS_RS02010.
- ATP + H+ + NMN => NAD+ + Diphosphate in the cytosol. nicotinamide-nucleotide adenylyltransferase (EC 2.7.7.1, 2.7.7.18), encoded by HGAS_RS07065. Rhea 21363; KEGG R00137; MetaNetX MNXR95841.
- H2O + NMN <=> Ammonium + Nicotinate D-ribonucleotide in the cytosol. Nicotinamide-D-Ribonucleotide Amidohydrolase (EC 3.5.1.42), encoded by HGAS_RS07390. MetaNetX MNXR83456.
- ATP + H+ + Nicotinate D-ribonucleotide => Deamino-NAD+ + Diphosphate in the cytosol. Nicotinate-Nucleotide Adenylyltransferase (EC 2.7.7.1, 2.7.7.18), encoded by HGAS_RS07065. Rhea 22863; KEGG R03005; MetaNetX MNXR101978.
- ATP + Deamino-NAD+ + Ammonium => AMP + H+ + NAD+ + Diphosphate in the cytosol. NAD synthase (nh3) (EC 6.3.1.5, 6.3.5.1), encoded by HGAS_RS03030. Rhea 21191; KEGG R00189; MetaNetX MNXR101897.
- 5,6-Dimethylbenzimidazole + Nicotinate D-ribonucleotide => N1-(5-Phospho-alpha-D-ribosyl)-5,6-dimethylbenzimidazole + H+ + Nicotinate in the cytosol. Nicotinate-nucleotide dimethylbenzimidazole phosphoribosyltransferase (EC 2.4.2.21), no gene assigned. MetaNetX MNXR3837.
- ATP + H2O + Nicotinate + 5-Phospho-alpha-D-ribose 1-diphosphate => ADP + Nicotinate D-ribonucleotide + phosphate + Diphosphate in the cytosol. nicotinic acid mononucleotide pyrophosphorylase (EC 6.3.4.21), encoded by HGAS_RS02045.
- H2O + Nicotinate D-ribonucleotide => Nicotinate D-ribonucleoside + phosphate in the cytosol. Nicotinate D-Ribonucleotide Phosphohydrolase (EC 3.1.3.-, 3.1.3.5), encoded by (HGAS_RS07945 or HGAS_RS07940) or HGAS_RS02930. Rhea 30938; KEGG R03346; MetaNetX MNXR102027.
- H+ + Nicotinate + alpha-D-Ribose 1-phosphate <=> Nicotinate D-ribonucleoside + phosphate in the cytosol. nucleotide phosphatase (EC 2.4.2.1), encoded by HGAS_RS07905 or HGAS_RS02300. MetaNetX MNXR3856.
- H+ + Nicotinate + 5-Phospho-alpha-D-ribose 1-diphosphate => Nicotinate D-ribonucleotide + Diphosphate in the cytosol. NAPRTase (EC 2.4.2.11), encoded by HGAS_RS02045. MetaNetX MNXR101910.
- ATP + NAD+ => ADP + H+ + NADP+ in the cytosol. NAD Kinase (EC 2.7.1.23), encoded by HGAS_RS00020. Rhea 18632; KEGG R00104; MetaNetX MNXR101882.
- dTTP + NAD+ => dTDP + H+ + NADP+ in the cytosol. NAD kinase (dTTP) (EC 2.7.1.23), encoded by HGAS_RS00020. MetaNetX MNXR94325.
- phosphate + N-Ribosylnicotinamide <=> H+ + Nicotinamide + alpha-D-Ribose 1-phosphate in the cytosol. Purine-Nucleoside Phosphorylase (EC 2.4.2.-, 2.4.2.1), encoded by HGAS_RS02300 or HGAS_RS07905. KEGG R02294; MetaNetX MNXR103048.
- H2O + Nicotinamide => Nicotinate + Ammonium in the cytosol. nicotinamidase (EC 3.5.1.19), encoded by HGAS_RS08295. MetaNetX MNXR83458.